L-phenylalanine biosynthesis I in an organism or community that the file does not name
Subsystem of EL (cumbof/muODE), a genome-scale metabolic model of an organism or community that the file does not name. It holds 11 reactions and 3 genes.

reaction | equation | compartment | EC | gene rule | PMID
L-Aspartate:2-oxoglutarate aminotransferase | 2-Oxoglutarate + L-Aspartate <-> Oxaloacetate + L-Glutamate | cytosol | 2.6.1.1, 2.6.1.57, 2.6.1.27 | CP001726_1_190 or CP001726_1_2134 or CP001726_1_382 | -
L-Tryptophan:2-oxoglutarate aminotransferase | 2-Oxoglutarate + L-Tryptophan <-> L-Glutamate + Indolepyruvate | cytosol | 2.6.1.1, 2.6.1.57, 2.6.1.27 | CP001726_1_190 or CP001726_1_2134 or CP001726_1_382 | -
L-Phenylalanine:2-oxoglutarate aminotransferase | 2-Oxoglutarate + L-Phenylalanine <-> L-Glutamate + Phenylpyruvate | cytosol | 2.6.1.1, 2.6.1.57, 2.6.1.27 | CP001726_1_190 or CP001726_1_2134 or CP001726_1_382 | -
L-Tyrosine:2-oxoglutarate aminotransferase | 2-Oxoglutarate + L-Tyrosine <-> L-Glutamate + p-hydroxyphenylpyruvate | cytosol | 2.6.1.1, 2.6.1.57, 2.6.1.27 | CP001726_1_190 or CP001726_1_2134 or CP001726_1_382 | -
L-Cysteine:2-oxoglutarate aminotransferase | 2-Oxoglutarate + L-Cysteine <-> L-Glutamate + Mercaptopyruvate | cytosol | 2.6.1.1, 2.6.1.57, 2.6.1.27 | CP001726_1_190 or CP001726_1_2134 or CP001726_1_382 | -
L-Cysteate:2-oxoglutarate aminotransferase | 2-Oxoglutarate + L-Cysteate <-> L-Glutamate + 3-Sulfopyruvate | cytosol | 2.6.1.1, 2.6.1.57, 2.6.1.27 | CP001726_1_190 or CP001726_1_2134 or CP001726_1_382 | -
3-Sulfino-L-alanine:2-oxoglutarate aminotransferase | 2-Oxoglutarate + 3-Sulfinoalanine <-> L-Glutamate + 3-Sulfinopyruvate | cytosol | 2.6.1.1, 2.6.1.57, 2.6.1.27 | CP001726_1_190 or CP001726_1_2134 or CP001726_1_382 | -
5-Hydroxy-L-tryptophan:2-oxoglutarate aminotransferase | 2-Oxoglutarate + 5-Hydroxy-L-tryptophan <-> L-Glutamate + 5-Hydroxyindolepyruvate | cytosol | 2.6.1.1, 2.6.1.57, 2.6.1.27 | CP001726_1_190 or CP001726_1_2134 or CP001726_1_382 | -
2-keto-4-methylthiobutyrate transamination | L-Glutamate + 4-methylthio 2-oxobutyrate <-> L-Methionine + 2-Oxoglutarate | cytosol | 2.6.1.1, 2.6.1.57, 2.6.1.27 | CP001726_1_190 or CP001726_1_2134 or CP001726_1_382 | -
L-erythro-4-Hydroxyglutamate:2-oxoglutarate aminotransferase | 2-Oxoglutarate + (2S,4R)-2-amino-4-hydroxypentanedioate <-> L-Glutamate + (2R)-2-hydroxy-4-oxopentanedioate | cytosol | 2.6.1.1, 2.6.1.57, 2.6.1.27 | CP001726_1_190 or CP001726_1_2134 or CP001726_1_382 | -
L-arogenate:2-oxoglutarate aminotransferase | Oxaloacetate + Pretyrosine <-> L-Aspartate + Prephenate | cytosol | 2.6.1.1, 2.6.1.57, 2.6.1.27 | CP001726_1_190 or CP001726_1_2134 or CP001726_1_382 | -